Phenylalanine, tyrosine and tryptophan biosynthesis in Dyadobacter fermentans DSM 18053
Subsystem of KBase model GCF_000023125.1, a genome-scale metabolic model of Dyadobacter fermentans DSM 18053. It holds 19 reactions and 19 genes.
The model file names no subsystems; reactions are grouped by the subsystem or pathway that their identifiers have in BiGG, VMH, KEGG or MetaCyc, so a group may be only a fragment of its pathway.

1. ATP:shikimate 3-phosphotransferase (rxn01739_c0), EC 2.7.1.71
   ATP + Shikimate ⇌ ADP + H+ + 3-phosphoshikimate  (cytosol)
   Genes: DFER_RS01075

2. Phosphoenolpyruvate:3-phosphoshikimate 5-O-(1-carboxyvinyl)-transferase (rxn02476_c0), EC 2.5.1.19
   Phosphoenolpyruvate + 3-phosphoshikimate ⇌ Phosphate + 5-O--1-Carboxyvinyl-3-phosphoshikimate  (cytosol)
   Genes: DFER_RS24950

3. 5-O-(1-Carboxyvinyl)-3-phosphoshikimate phosphate-lyase (chorismate-forming) (rxn01255_c0), EC 4.2.3.5
   5-O--1-Carboxyvinyl-3-phosphoshikimate → Phosphate + Chorismate  (cytosol)
   Genes: DFER_RS20220

4. Chorismate pyruvate-lyase (amino-accepting) (rxn00727_c0), EC 4.1.3.27
   L-Glutamine + Chorismate → Pyruvate + L-Glutamate + H+ + Anthranilate  (cytosol)
   Genes: DFER_RS18840 and DFER_RS18835

5. N-(5-Phospho-D-ribosyl)anthranilate:pyrophosphate phosphoribosyl-transferase (rxn00791_c0), EC 2.4.2.18
   Anthranilate + PRPP → PPi + H+ + N-5-phosphoribosyl-anthranilate  (cytosol)
   Genes: DFER_RS18845

6. N-(5-Phospho-beta-D-ribosyl)anthranilate ketol-isomerase (rxn02508_c0), EC 5.3.1.24
   N-5-phosphoribosyl-anthranilate ⇌ 1-(2-carboxyphenylamino)-1-deoxyribulose 5-phosphate  (cytosol)
   Genes: DFER_RS13950 and DFER_RS18855

7. 1-(2-Carboxyphenylamino)-1-deoxy-D-ribulose-5-phosphate carboxy-lyase(cyclizing) (rxn02507_c0), EC 4.1.1.48
   H+ + 1-(2-carboxyphenylamino)-1-deoxyribulose 5-phosphate → H2O + CO2 + Indoleglycerol phosphate  (cytosol)
   Genes: DFER_RS18850

8. (1S,2R)-1-C-(indol-3-yl)glycerol 3-phosphate D-glyceraldehyde-3-phosphate-lyase (rxn01682_c0), EC 4.1.2.8, 4.2.1.20
   Indoleglycerol phosphate ⇌ Glyceraldehyde3-phosphate + indol  (cytosol)
   Genes: DFER_RS18860 and DFER_RS18875

9. L-serine hydro-lyase (adding indole; L-tryptophan-forming) (rxn00474_c0), EC 4.2.1.122, 4.2.1.20
   L-Serine + indol → H2O + L-Tryptophan  (cytosol)
   Genes: DFER_RS18860 and DFER_RS18875

10. chorismate pyruvate-lyase (amino-accepting; anthranilate-forming) (rxn00726_c0), EC 4.1.3.27
   NH3 + Chorismate → H2O + Pyruvate + H+ + Anthranilate  (cytosol)
   Genes: DFER_RS18840 and DFER_RS18835

11. Chorismate pyruvatemutase (rxn01256_c0), EC 5.4.99.5
   Chorismate → Prephenate  (cytosol)

12. Prephenate:NAD+ oxidoreductase(decarboxylating) (rxn01268_c0), EC 1.3.1.12
   NAD + Prephenate → NADH + CO2 + p-hydroxyphenylpyruvate  (cytosol)
   Genes: DFER_RS15540

13. Prephenate:NADP+ oxidoreductase(decarboxylating) (rxn01269_c0), EC 1.3.1.13
   NADP + Prephenate → NADPH + CO2 + p-hydroxyphenylpyruvate  (cytosol)
   Genes: DFER_RS15540

14. prephenate hydro-lyase (decarboxylating; phenylpyruvate-forming) (rxn01000_c0), EC 4.2.1.51, 4.2.1.91
   H+ + Prephenate → H2O + CO2 + Phenylpyruvate  (cytosol)
   Genes: DFER_RS13680

15. L-arogenate:2-oxoglutarate aminotransferase (rxn01270_c0), EC 2.6.1.57, 2.6.1.78
   Oxaloacetate + Pretyrosine ⇌ L-Aspartate + Prephenate  (cytosol)
   Genes: DFER_RS15545

16. Shikimate:NADP+ 3-oxidoreductase (rxn01740_c0), EC 1.1.1.25, 1.1.1.282
   NADP + Shikimate ⇌ NADPH + H+ + 3-Dehydroshikimate  (cytosol)
   Genes: DFER_RS21535

17. Phosphoenolpyruvate:D-erythrose-4-phosphate C-(1-carboxyvinyl)transferase (phosphate hydrolysing, 2-carboxy-2-oxoethyl-forming) (rxn01332_c0), EC 2.5.1.54, 4.1.2.15
   H2O + Phosphoenolpyruvate + D-Erythrose4-phosphate → Phosphate + DAHP  (cytosol)
   Genes: DFER_RS21890

18. 2-Dehydro-3-deoxy-D-arabino-heptonate 7-phosphate phosphate-lyase (cyclyzing) (rxn02212_c0), EC 4.2.3.4
   DAHP → Phosphate + 5-Dehydroquinate  (cytosol)
   Genes: DFER_RS18050 and DFER_RS14250

19. 3-Dehydroquinate hydro-lyase (rxn02213_c0), EC 4.2.1.10
   5-Dehydroquinate → H2O + 3-Dehydroshikimate  (cytosol)
   Genes: DFER_RS13825

Genes: DFER_RS18860, DFER_RS18875, DFER_RS01075, DFER_RS15540, DFER_RS18050, DFER_RS14250, DFER_RS18840, DFER_RS18835, DFER_RS21535, DFER_RS13680, DFER_RS20220, DFER_RS15545, DFER_RS13950, DFER_RS18855, DFER_RS18845, DFER_RS24950, DFER_RS13825, DFER_RS21890, DFER_RS18850